Energy Production and Conversion in an organism or community that the file does not name
Subsystem of SRR9222448.asm1 (Gibbons-Lab/2021_microbiome_course_data), a genome-scale metabolic model of an organism or community that the file does not name. It holds 6 reactions and 5 genes.
The model file names no subsystems; reactions are grouped by the subsystem or pathway that their identifiers have in BiGG, VMH, KEGG or MetaCyc, so a group may be only a fragment of its pathway.

1. Salicin 6-phosphate glucohydrolase
   H2O + Salicin 6-phosphate ⇌ 2-(Hydroxymethyl)phenol + Beta D glucose 6 phosphate  (cytosol)
   Genes: k141_51_14

2. FADH2 dehydrogenase (menaquinone 7 as acceptor)
   Flavin adenine dinucleotide reduced + Menaquinone 7 → Flavin adenine dinucleotide oxidized + Menaquinol 7  (cytosol)
   Genes: k141_232_1

3. Glyceraldehyde-3-phosphate dehydrogenase
   Glyceraldehyde 3-phosphate + Nicotinamide adenine dinucleotide + Phosphate → 3-Phospho-D-glyceroyl phosphate + Nicotinamide adenine dinucleotide - reduced + H+  (cytosol)
   Genes: k141_224_8

4. Isocitrate:NADP+ oxidoreductase (decarboxylating)
   Isocitrate + Nicotinamide adenine dinucleotide phosphate ⇌ H+ + Nicotinamide adenine dinucleotide phosphate - reduced + Oxalosuccinate  (cytosol)
   Genes: k141_36_4

5. Oxalosuccinate carboxy-lyase (2-oxoglutarate-forming)
   H+ + Oxalosuccinate → 2-Oxoglutarate + CO2  (cytosol)
   Genes: k141_36_4

6. Phosphofructokinase (s7p)
   ATP + Sedoheptulose 7-phosphate → ADP + Sedoheptulose 1,7-bisphosphate + H+  (cytosol)
   Genes: k141_1_64